699036.5.PATRIC.KEGGprot.bhi (csbl/cdifficile_diet_interactions): Glyoxylate and dicarboxylate metabolism
Organism: an organism or community that the file does not name
9 reactions and 18 genes.
The model file names no subsystems; reactions are grouped by the subsystem or pathway that their identifiers have in BiGG, VMH, KEGG or MetaCyc, so a group may be only a fragment of its pathway.
Identifiers like cdc:CD196_0040 are KEGG genes, often of other species, which seem to stand in for this genome's matching genes.

1. Aminomethyltransferase, EC 1.4.4.2, 1.8.1.4, 2.1.2.10
   NAD + Glycine + Tetrahydrofolate <-> NADH + CO2 + NH3 + 5-10-Methylenetetrahydrofolate  (cytosol)
   Genes: cdc:CD196_0040 or cdc:CD196_1580 or cdf:CD630_07230 or cdf:CD630_07290 or cdc:CD196_1581 or dsl:Dacsa_3563

2. Phosphoglycolate Phosphatase, Glyoxysomal, EC 3.1.3.18
   2-Phosphoglycolate + H2O -> Phosphate + Glycolate  (cytosol)
   Genes: cdf:CD630_36050 or cdc:CD196_2412

3. (S)-2-Hydroxy-Acid Oxidase, EC 1.1.3.15
   O2 + Glycolate -> H2O2 + Glyoxalate  (cytosol)
   Genes: cdf:CD630_11730 or bts:Btus_1991

4. 2-Keto-4-Hydroxyglutaric Aldolase, EC 4.1.3.16, 4.1.3.42
   4-Hydroxy-2-oxoglutarate <-> Pyruvate + Glyoxalate  (cytosol)
   Genes: cdc:CD196_3441

5. (R)-Glycerate:NADP+ oxidoreductase, EC 1.1.1.60
   NADP + Glycerate <-> Tartronate semialdehyde + NADPH + H+  (cytosol)
   Genes: cdc:CD196_2655

6. 2-Hydroxy-3-Oxopropionate Reductase, EC 1.1.1.60
   NAD + Glycerate <-> NADH + H+ + Tartronate semialdehyde  (cytosol)
   Genes: cdc:CD196_2655

7. CAT, EC 1.11.1.21, 1.11.1.6
   2 H2O2 -> 2 H2O + O2  (cytosol)
   Genes: rsa:RSal33209_0845

8. Oxalate Decarboxylase, EC 4.1.1.2
   Oxalate + H+ -> CO2 + Formate  (cytosol)
   Genes: bbar:RHAL1_03023

9. Nad+ Oxidoreductase, EC 1.17.1.9, 1.2.1.2
   NAD + Formate -> NADH + CO2  (cytosol)
   Genes: colw:A3Q33_18170 or laqu:R2C4_16760 or pab:PAB2442 or tos:Theos_1375